# Cardiolipin Biosynthesis CL(14:0/14:0/18:3(9Z,12Z,15Z)/18:3(9Z,12Z,15Z)) (SMP0082766, PW083784)

Organism: Caenorhabditis elegans
Category: Metabolite Pathway / Metabolic

## Summary
Cardiolipin (CL) is an important component of the inner mitochondrial membrane where it constitutes about 20% of the total lipid composition. It is essential for the optimal function of numerous enzymes that are involved in mitochondrial energy metabolism (Wikipedia). Cardiolipin biosynthesis occurs mainly in the mitochondria, but there also exists an alternative synthesis route for CDP-diacylglycerol that takes place in the endoplasmic reticulum. This second route may supplement this pathway. All membrane-localized enzymes are coloured dark green in the image. First, dihydroxyacetone phosphate (or glycerone phosphate) from glycolysis is used by the cytosolic enzyme glycerol-3-phosphate dehydrogenase [NAD(+)] to synthesize sn-glycerol 3-phosphate. Second, the mitochondrial outer membrane enzyme glycerol-3-phosphate acyltransferase esterifies an acyl-group to the sn-1 position of sn-glycerol 3-phosphate to form 1-acyl-sn-glycerol 3-phosphate (lysophosphatidic acid or LPA). Third, the enzyme 1-acyl-sn-glycerol-3-phosphate acyltransferase converts LPA into phosphatidic acid (PA or 1,2-diacyl-sn-glycerol 3-phosphate) by esterifying an acyl-group to the sn-2 position of the glycerol backbone. PA is then transferred to the inner mitochondrial membrane to continue cardiolipin synthesis. Fourth, magnesium-dependent phosphatidate cytidylyltransferase catalyzes the conversion of PA into CDP-diacylglycerol. Fifth, CDP-diacylglycerol--glycerol-3-phosphate 3-phosphatidyltransferase synthesizes phosphatidylglycerophosphate (PGP). Sixth, phosphatidylglycerophosphatase and protein-tyrosine phosphatase dephosphorylates PGP to form phosphatidylglycerol (PG). Last, cardiolipin synthase catalyzes the synthesis of cardiolipin by transferring a phosphatidyl group from a second CDP-diacylglycerol to PG.

## Reactions and transport
1. NADH + Dihydroxyacetone phosphate + Hydrogen Ion => NAD + Glycerol 3-phosphate; enzyme: Glycerol-3-phosphate dehydrogenase [NAD(+)], cytoplasmic (gpdh-2)
2. Tetradecanoyl-CoA + Glycerol 3-phosphate => Coenzyme A + LPA(14:0/0:0); enzyme: Probable glycerol-3-phosphate acyltransferase, mitochondrial (acl-6)
3. LPA(14:0/0:0) + Tetradecanoyl-CoA => Coenzyme A + PA(14:0/14:0); enzyme: Putative 1-acyl-sn-glycerol-3-phosphate acyltransferase acl-1 (acl-1)
4. Transport: PA(14:0/14:0) [Mitochondrial Outer Membrane] => PA(14:0/14:0) [Mitochondrial Inner Membrane]
5. PA(14:0/14:0) + Cytidine triphosphate => CDP-DG(14:0/14:0) + Pyrophosphate; enzyme: Phosphatidate cytidylyltransferase (cdgs-1); EC 2.7.7.41
6. CDP-DG(14:0/14:0) + Glycerol 3-phosphate => Cytidine monophosphate + PGP(14:0/14:0); enzyme: CDP-diacylglycerol--glycerol-3-phosphate 3-phosphatidyltransferase (pgs-1); EC 2.7.8.5
7. Water + PGP(14:0/14:0) => PG(14:0/14:0) + Phosphate; enzyme: Uncharacterized protein (F13D11.3)
8. CDP-DG(18:3(9Z,12Z,15Z)/18:3(9Z,12Z,15Z)) + PG(14:0/14:0) => Cytidine monophosphate + CL(14:0/14:0/18:3(9Z,12Z,15Z)/18:3(9Z,12Z,15Z)); enzyme: Probable cardiolipin synthase (CMP-forming) (crls-1)

## Linked pathways
Glycolysis via Dihydroxyacetone phosphate

## Proteins
Probable glycerol-3-phosphate dehydrogenase 2 (gpdh-2, P34517); Probable cardiolipin synthase (CMP-forming) (crls-1, O01916); Uncharacterized protein (F13D11.3, Q19388); CDP-diacylglycerol--glycerol-3-phosphate 3-phosphatidyltransferase (pgs-1, Q9BL79); Phosphatidate cytidylyltransferase (cdgs-1, P53439); Putative 1-acyl-sn-glycerol-3-phosphate acyltransferase acl-1 (acl-1, Q93841); Probable glycerol-3-phosphate acyltransferase, mitochondrial (acl-6, Q22949)

## Metabolites
CDP-DG(14:0/14:0); CDP-DG(18:3(9Z,12Z,15Z)/18:3(9Z,12Z,15Z)); CL(14:0/14:0/18:3(9Z,12Z,15Z)/18:3(9Z,12Z,15Z)); Coenzyme A; Cytidine monophosphate; Cytidine triphosphate; Dihydroxyacetone phosphate; Glycerol 3-phosphate; Hydrogen Ion; LPA(14:0/0:0); NAD; NADH; PA(14:0/14:0); PG(14:0/14:0); PGP(14:0/14:0); Phosphate; Pyrophosphate; Tetradecanoyl-CoA; Water

## References
PMID 22409430, PMID 28978773, PMID 26121959, PMID 7906398, PMID 9851916, PMID 24449268